One subsystem of AGORA 1.03 Bifidobacterium mongoliense DSM 21395, a genome-scale metabolic model of Bifidobacterium mongoliense DSM 21395: 14 reactions and 7 genes.

1. Aconitase, EC 4.2.1.3
   Citrate <-> Isocitrate  (cytosol)
   Genes: unknown genes and g.239961.CDS.1725 and g.239961.CDS.1725

2. aconitase (half-reaction B, Isocitrate hydro-lyase), EC 4.2.1.3
   cis-Aconitate + H2O <-> Isocitrate  (cytosol)
   Genes: g.239961.CDS.1725 and g.239961.CDS.1725

3. aconitase (half-reaction A, Citrate hydro-lyase), EC 4.2.1.3
   Citrate <-> cis-Aconitate + H2O  (cytosol)
   Genes: g.239961.CDS.1725 and g.239961.CDS.1725

4. Oxaloacetate synthase, reversible
   Citrate + CoA + H+ <-> Acetyl-CoA + H2O + Oxaloacetate  (cytosol)
   Genes: g.239961.CDS.1663 or g.239961.CDS.141

5. Malate Dehydrogenase, EC 1.1.1.299, 1.1.1.37
   (S)-malate(2-) + NAD+ <-> H+ + NADH + Oxaloacetate  (cytosol)

6. phosphoenolpyruvate carboxykinase, EC 4.1.1.49
   ATP + Oxaloacetate -> ADP + CO2 + Phosphoenolpyruvate  (cytosol)

7. succinate dehyrdogenase
   FADH2 + Ubiquinone-8 <-> FAD + Ubiquinol-8  (cytosol)
   Genes: g.239961.CDS.260 and g.239961.CDS.420

8. fumarate reductase
   Fumarate + Menaquinol 8 -> Menaquinone 8 + Succinate  (cytosol)
   Genes: g.239961.CDS.260 or (g.239961.CDS.260 and g.239961.CDS.420)

9. succinate dehydrogenase, EC 1.3.5.1
   FAD + Succinate <-> FADH2 + Fumarate  (cytosol)
   Genes: unknown gene and g.239961.CDS.260 and g.239961.CDS.420

10. fumarate reductase, EC 1.3.99.1
   2-Demethylmenaquinol 8 + Fumarate -> 2-Demethylmenaquinone 8 + Succinate  (cytosol)
   Genes: g.239961.CDS.260 or (g.239961.CDS.260 and g.239961.CDS.420)

11. succinate dehydrogenase (irreversible)
   Ubiquinone-8 + Succinate -> Fumarate + Ubiquinol-8  (cytosol)
   Genes: g.239961.CDS.260 or (g.239961.CDS.260 and g.239961.CDS.420)

12. fumarate reductase
   Fumarate + Ubiquinol-8 -> Ubiquinone-8 + Succinate  (cytosol)

13. succinyl-CoA synthetase (ADP-forming), EC 6.2.1.5
   ATP + CoA + Succinate <-> ADP + phosphate + Succinyl-CoA  (cytosol)
   Genes: g.239961.CDS.1669 and g.239961.CDS.1214

14. Fumarase, EC 4.2.1.2
   Fumarate + H2O <-> (S)-malate(2-)  (cytosol)

Genes: g.239961.CDS.1725, g.239961.CDS.260, g.239961.CDS.420, g.239961.CDS.1663, g.239961.CDS.141, g.239961.CDS.1669, g.239961.CDS.1214

Subsystem: Citric acid cycle